One subsystem of 342451.11 (emmamglass/PATHGENN), a genome-scale metabolic model of Staphylococcus saprophyticus subsp. saprophyticus ATCC 15305 = NCTC 7292: 5 reactions and 6 genes.
The model file names no subsystems; reactions are grouped by the subsystem or pathway that their identifiers have in BiGG, VMH, KEGG or MetaCyc, so a group may be only a fragment of its pathway.
The model names genes by KEGG entries, such as reh:H16_B1699. These are probably homologs, not this organism's own genes.

reaction | equation | compartment | EC | gene rule | PMID
Alcohol:Nad+ Oxidoreductase | (2-Naphthyl)methanol + NAD <-> 2-Naphthaldehyde + NADH + H+ | cytosol | 1.1.1.1 | reh:H16_B1699 or sca:SCA_2372 or ene:ENT_01630 or ssp:SSP1623 or reh:H16_B0517 | -
1-Hydroxymethylnaphthalene:Nad+ Oxidoreductase | 1-Naphthalenemethanol + NAD <-> 1-Naphthaldehyde + NADH + H+ | cytosol | 1.1.1.1 | reh:H16_B1699 or sca:SCA_2372 or ene:ENT_01630 or ssp:SSP1623 or reh:H16_B0517 | -
Salicylate,Nadh:Oxygen Oxidoreductase (1-Hydroxylating,Decarboxylating) | m-Cresotic acid + NADH + O2 + 2 H+ -> H2O + NAD + CO2 + 4-Methylcatechol | cytosol | 1.14.13.1 | rgi:RGI145_17325 | -
Salicylate,Nadh:Oxygen Oxidoreductase (1-Hydroxylating,Decarboxylating) | 3-Methylsalicylate + NADH + O2 + 2 H+ -> H2O + NAD + CO2 + 3-Methylcatechol | cytosol | 1.14.13.1 | rgi:RGI145_17325 | -
Salicylate,Nadh:Oxygen Oxidoreductase (1-Hydroxylating,Decarboxylating) | 4-Hydroxymethylsalicylate + NADH + O2 + 2 H+ -> 4-Hydroxymethylcatechol + H2O + NAD + CO2 | cytosol | 1.14.13.1 | rgi:RGI145_17325 | -

Genes: reh:H16_B1699, sca:SCA_2372, ene:ENT_01630, ssp:SSP1623, reh:H16_B0517, rgi:RGI145_17325

Subsystem: Naphthalene degradation